Model Exported from COBRA Toolbox (emilpaulitz/PCM): Shikimate Pathway
Organism: an organism or community that the file does not name
16 reactions and 8 genes.

reaction | equation | compartment | EC | gene rule | PMID
5-O-(1-Carboxyvinyl)-3-phosphoshikimate phosphate-lyase (chorismate-forming) | 5-Enolpyruvyl-shikimate-3-phosphate => Orthophosphate + Chorismate | chloroplast | 4.2.3.5 | ATKyr_1_1G44760 | -
Phosphoenolpyruvate:D-erythrose-4-phosphate C-(1-carboxyvinyl)transferase (phosphate hydrolysing, 2-carboxy-2-oxoethyl-forming) | H2O, water + Phosphoenolpyruvate + Erythrose 4-phosphate => Orthophosphate + 3-Deoxy-D-arabino-heptulosonate-7-phosphate | chloroplast | 2.5.1.54 | ATKyr_1_1G30840 | -
Phosphoenolpyruvate:D-erythrose-4-phosphate C-(1-carboxyvinyl)transferase (phosphate hydrolysing, 2-carboxy-2-oxoethyl-forming) (reversible) | Orthophosphate + 3-Deoxy-D-arabino-heptulosonate-7-phosphate => H2O, water + Phosphoenolpyruvate + Erythrose 4-phosphate | chloroplast | 2.5.1.54 | ATKyr_1_1G30840 | -
Phosphoenolpyruvate:D-erythrose-4-phosphate C-(1-carboxyvinyl)transferase (phosphate hydrolysing, 2-carboxy-2-oxoethyl-forming) | H2O, water + Phosphoenolpyruvate + Erythrose 4-phosphate => Orthophosphate + 3-Deoxy-D-arabino-heptulosonate-7-phosphate | chloroplast | 2.5.1.54 | ATKyr_1_4G40810 | -
Phosphoenolpyruvate:D-erythrose-4-phosphate C-(1-carboxyvinyl)transferase (phosphate hydrolysing, 2-carboxy-2-oxoethyl-forming) (reversible) | Orthophosphate + 3-Deoxy-D-arabino-heptulosonate-7-phosphate => H2O, water + Phosphoenolpyruvate + Erythrose 4-phosphate | chloroplast | 2.5.1.54 | ATKyr_1_4G40810 | -
Phosphoenolpyruvate:D-erythrose-4-phosphate C-(1-carboxyvinyl)transferase (phosphate hydrolysing, 2-carboxy-2-oxoethyl-forming) | H2O, water + Phosphoenolpyruvate + Erythrose 4-phosphate => Orthophosphate + 3-Deoxy-D-arabino-heptulosonate-7-phosphate | chloroplast | 2.5.1.54 | ATKyr_1_4G47250 | -
Phosphoenolpyruvate:D-erythrose-4-phosphate C-(1-carboxyvinyl)transferase (phosphate hydrolysing, 2-carboxy-2-oxoethyl-forming) (reversible) | Orthophosphate + 3-Deoxy-D-arabino-heptulosonate-7-phosphate => H2O, water + Phosphoenolpyruvate + Erythrose 4-phosphate | chloroplast | 2.5.1.54 | ATKyr_1_4G47250 | -
3-dehydroquinate hydro-lyase (reversible) | H2O, water + 3-Dehydroshikimate => 3-Dehydroquinate | chloroplast | 4.2.1.10 | ATKyr_1_3G15560 | -
3-dehydroquinate hydro-lyase | 3-Dehydroquinate => H2O, water + 3-Dehydroshikimate | chloroplast | 4.2.1.10 | ATKyr_1_3G15560 | -
shikimate:NADP+ 3-oxidoreductase | NADPH + H+, proton + 3-Dehydroshikimate => NADP+ + Shikimate | chloroplast | 1.1.1.25, 1.1.1.282 | ATKyr_1_3G15560 | -
SA kinase | Adenosine 5-triphosphate + Shikimate => Adenosine 5-diphosphate + H+, proton + Shikimate 3-phosphate | chloroplast | 2.7.1.71 | - | -
phosphoenolpyruvate:3-phosphoshikimate 5-O-(1-carboxyvinyl)-transferase | Phosphoenolpyruvate + Shikimate 3-phosphate => Orthophosphate + 5-Enolpyruvyl-shikimate-3-phosphate | chloroplast | 2.5.1.19 | ATKyr_1_1G44770 | -
phosphoenolpyruvate:3-phosphoshikimate 5-O-(1-carboxyvinyl)-transferase (reversible) | Orthophosphate + 5-Enolpyruvyl-shikimate-3-phosphate => Phosphoenolpyruvate + Shikimate 3-phosphate | chloroplast | 2.5.1.19 | ATKyr_1_1G44770 | -
phosphoenolpyruvate:3-phosphoshikimate 5-O-(1-carboxyvinyl)-transferase | Phosphoenolpyruvate + Shikimate 3-phosphate => Orthophosphate + 5-Enolpyruvyl-shikimate-3-phosphate | chloroplast | 2.5.1.19 | ATKyr_1_2G45680 | -
phosphoenolpyruvate:3-phosphoshikimate 5-O-(1-carboxyvinyl)-transferase (reversible) | Orthophosphate + 5-Enolpyruvyl-shikimate-3-phosphate => Phosphoenolpyruvate + Shikimate 3-phosphate | chloroplast | 2.5.1.19 | ATKyr_1_2G45680 | -
2-Dehydro-3-deoxy-D-arabino-heptonate 7-phosphate phosphate-lyase (cyclyzing) | 3-Deoxy-D-arabino-heptulosonate-7-phosphate => Orthophosphate + 3-Dehydroquinate | chloroplast | 4.2.3.4 | ATKyr_1_5G64770 | -

Genes: ATKyr_1_1G44760, ATKyr_1_1G30840, ATKyr_1_4G40810, ATKyr_1_4G47250, ATKyr_1_3G15560, ATKyr_1_5G64770, ATKyr_1_1G44770, ATKyr_1_2G45680